Nucleotide metabolism - Halomonas sp. NyZ770
KEGG pathway hany01232
Organism: Halomonas sp. NyZ770 (Prokaryotes > Bacteria > other Gammaproteobacteria > Halomonas)
Derived from the reference map by orthology, which does not show that the pathway is active here.
Only part of this genome's gene assignments is listed here.
Class: Pathway map

Deoxyribonucleotide biosynthesis, ADP/GDP/CDP/UDP => dATP/dGTP/dCTP/dUTP (module M00053, complete in this genome):
1) ADP => dADP. dADP + Thioredoxin disulfide + H2O <=> Thioredoxin + ADP (R02017, EC 1.17.4.1). Catalysed by ribonucleoside-diphosphate reductase alpha chain: nrdE (LG409_07430); ribonucleoside-diphosphate reductase beta chain: nrdF (LG409_07435).
2) dADP <=> dATP. ATP + dADP <=> ADP + dATP (R01137, EC 2.7.4.6). Catalysed by nucleoside-diphosphate kinase: ndk (LG409_14925).
3) New starting compound: GDP => dGDP. dGDP + Thioredoxin disulfide + H2O <=> GDP + Thioredoxin (R02019, EC 1.17.4.1). Catalysed by ribonucleoside-diphosphate reductase alpha chain: nrdE; ribonucleoside-diphosphate reductase beta chain: nrdF.
4) dGDP <=> dGTP. ATP + dGDP <=> ADP + dGTP (R01857, EC 2.7.4.6). Catalysed by nucleoside-diphosphate kinase: ndk.
5) New starting compound: CDP => dCDP. dCDP + Thioredoxin disulfide + H2O <=> Thioredoxin + CDP (R02024, EC 1.17.4.1). Catalysed by ribonucleoside-diphosphate reductase alpha chain: nrdE; ribonucleoside-diphosphate reductase beta chain: nrdF.
6) dCDP <=> dCTP. ATP + dCDP <=> ADP + dCTP (R02326, EC 2.7.4.6). Catalysed by nucleoside-diphosphate kinase: ndk.
7) New starting compound: UDP <=> dUDP. dUDP + Thioredoxin disulfide + H2O <=> Thioredoxin + UDP (R02018, EC 1.17.4.1). Catalysed by ribonucleoside-diphosphate reductase alpha chain: nrdE; ribonucleoside-diphosphate reductase beta chain: nrdF.
8) dUDP <=> dUTP. ATP + dUDP <=> ADP + dUTP (R02331, EC 2.7.4.6). Catalysed by nucleoside-diphosphate kinase: ndk.

Pyrimidine deoxyribonucleotide biosynthesis, UDP => dTTP (module M00938, complete in this genome):
1) UDP <=> dUDP. Reaction R02018 (nrdE, nrdF), as in step 7 of module M00053.
2) dUDP <=> dUTP. Reaction R02331 (ndk), as in step 8 of module M00053.
3) dUTP => dUMP. dUTP + H2O <=> dUMP + Diphosphate (R02100, EC 3.6.1.23). Catalysed by dUTP diphosphatase: dut (LG409_15715).
4) dUMP => dTMP. Reaction R02101 or R06613.
5) dTMP => dTDP. ATP + dTMP <=> ADP + dTDP (R02094, EC 2.7.4.9). Catalysed by dTMP kinase: tmk (LG409_07355).
6) dTDP <=> dTTP. ATP + dTDP <=> ADP + dTTP (R02093, EC 2.7.4.6). Catalysed by nucleoside-diphosphate kinase: ndk.

Adenine ribonucleotide biosynthesis, IMP => ADP,ATP (module M00049, complete in this genome):
1) IMP => N6-(1,2-Dicarboxyethyl)-AMP. Reaction R01135.
2) N6-(1,2-Dicarboxyethyl)-AMP => AMP. N6-(1,2-Dicarboxyethyl)-AMP <=> Fumarate + AMP (R01083, EC 4.3.2.2). Catalysed by adenylosuccinate lyase: purB (LG409_12710).
3) AMP <=> ADP. ATP + AMP <=> 2 ADP (R00127, EC 2.7.4.3). Catalysed by adenylate kinase: adk (LG409_03310).
4) ADP <=> ATP. ATP + NDP <=> ADP + Nucleoside triphosphate (R00331, EC 2.7.4.6). Catalysed by nucleoside-diphosphate kinase: ndk.

Adenine ribonucleotide degradation, AMP => Urate (module M00958, partly present):
1) AMP => IMP. Reaction R00181.
2) IMP => Inosine. IMP + H2O <=> Inosine + Orthophosphate (R01126, EC 3.1.3.5, 3.1.3.-). Catalysed by 5'/3'-nucleotidase: surE (LG409_04150); GMP/IMP 5'-nucleotidase: yrfG (LG409_05940).
3) From the substrate of step 1: AMP => Adenosine. AMP + H2O <=> Adenosine + Orthophosphate (R00183, EC 3.1.3.5). Catalysed by 5'/3'-nucleotidase: surE.
4) Adenosine => Inosine. Adenosine + H2O <=> Inosine + Ammonia (R01560, EC 3.5.4.4). Catalysed by purine-nucleoside/S-methyl-5'-thioadenosine phosphorylase / adenosine deaminase: pgeF (LG409_02395).
5) Inosine <=> Hypoxanthine. Inosine + Orthophosphate <=> Hypoxanthine + alpha-D-Ribose 1-phosphate (R01863, EC 2.4.2.1). Catalysed by purine-nucleoside phosphorylase: deoD (LG409_13670); purine-nucleoside/S-methyl-5'-thioadenosine phosphorylase / adenosine deaminase: pgeF.
6) Hypoxanthine => Xanthine. Reaction R01768 or R01769.
7) Xanthine => Urate. Reaction R02103 or R02107.

Guanine ribonucleotide biosynthesis, IMP => GDP,GTP (module M00050, partly present):
1) IMP => Xanthosine 5'-phosphate. IMP + NAD+ + H2O <=> Xanthosine 5'-phosphate + NADH + H+ (R01130, EC 1.1.1.205). Catalysed by IMP dehydrogenase: guaB (LG409_14265).
2) Xanthosine 5'-phosphate => GMP. Reaction R01230 or R01231.
3) GMP <=> GDP. ATP + GMP <=> ADP + GDP (R00332, EC 2.7.4.8). Catalysed by guanylate kinase: gmk (LG409_18220).
4) GDP <=> GTP. ATP + GDP <=> ADP + GTP (R00330, EC 2.7.4.6). Catalysed by nucleoside-diphosphate kinase: ndk.

Pyrimidine ribonucleotide biosynthesis, UMP => UDP/UTP,CDP/CTP (module M00052, partly present):
1) UMP <=> UDP. ATP + UMP <=> ADP + UDP (R00158, EC 2.7.4.22). Catalysed by uridylate kinase: pyrH (LG409_15615).
2) UDP <=> UTP. ATP + UDP <=> ADP + UTP (R00156, EC 2.7.4.6). Catalysed by nucleoside-diphosphate kinase: ndk.
3) UTP => CTP. Reaction R00571 or R00573.
4) CTP <=> CDP. ATP + CDP <=> ADP + CTP (R00570, EC 2.7.4.6). Catalysed by nucleoside-diphosphate kinase: ndk.

Guanine ribonucleotide degradation, GMP => Urate (module M00959, partly present):
1) GMP => Guanosine. GMP + H2O <=> Guanosine + Orthophosphate (R01227, EC 3.1.3.5, 3.1.3.-). Catalysed by 5'/3'-nucleotidase: surE; GMP/IMP 5'-nucleotidase: yrfG.
2) Guanosine <=> Guanine. Guanosine + Orthophosphate <=> Guanine + alpha-D-Ribose 1-phosphate (R02147, EC 2.4.2.1). Catalysed by purine-nucleoside phosphorylase: deoD; purine-nucleoside/S-methyl-5'-thioadenosine phosphorylase / adenosine deaminase: pgeF.
3) Guanine => Xanthine. Guanine + H2O <=> Xanthine + Ammonia (R01676, EC 3.5.4.3). Catalysed by guanine deaminase: guaD (LG409_09500).
4) Xanthine => Urate. Reaction R02103 or R02107.

Further reactions:
AMP => Adenine. AMP + H2O <=> Adenine + D-Ribose 5-phosphate (R00182, EC 3.2.2.4). Catalysed by pyrimidine/purine-5'-nucleotide nucleosidase: ppnN (LG409_08505).
dGMP => Deoxyguanosine. dGMP + H2O <=> Deoxyguanosine + Orthophosphate (R01968, EC 3.1.3.5). Catalysed by 5'/3'-nucleotidase: surE.
Deoxyguanosine <=> Guanine. Deoxyguanosine + Orthophosphate <=> Guanine + 2-Deoxy-D-ribose 1-phosphate (R01969, EC 2.4.2.1). Catalysed by purine-nucleoside phosphorylase: deoD.
Guanine => GMP. GMP + Diphosphate <=> Guanine + 5-Phospho-alpha-D-ribose 1-diphosphate (R01229, EC 2.4.2.22). Catalysed by xanthine phosphoribosyltransferase: gpt (LG409_09745).
dGMP <=> dGDP. ATP + dGMP <=> ADP + dGDP (R02090, EC 2.7.4.8). Catalysed by guanylate kinase: gmk.
CMP => Cytosine. CMP + H2O <=> Cytosine + D-Ribose 5-phosphate (R00510, EC 3.2.2.10). Catalysed by pyrimidine/purine-5'-nucleotide nucleosidase: ppnN.
Cytosine => Uracil. Cytosine + H2O <=> Uracil + Ammonia (R00974, EC 3.5.4.1). Catalysed by cytosine/creatinine deaminase: codA (LG409_16215).
Uracil => UMP. UMP + Diphosphate <=> Uracil + 5-Phospho-alpha-D-ribose 1-diphosphate (R00966, EC 2.4.2.9). Catalysed by uracil phosphoribosyltransferase: upp (LG409_09735).
UMP => Uridine. UMP + H2O <=> Uridine + Orthophosphate (R00963, EC 3.1.3.5). Catalysed by 5'/3'-nucleotidase: surE.
UMP => Uracil. UMP + H2O <=> Uracil + D-Ribose 5-phosphate (R12955, EC 3.2.2.10). Catalysed by pyrimidine/purine-5'-nucleotide nucleosidase: ppnN.
CMP => Cytidine. CMP + H2O <=> Cytidine + Orthophosphate (R00511, EC 3.1.3.5). Catalysed by 5'/3'-nucleotidase: surE.
CMP <=> CDP. ATP + CMP <=> ADP + CDP (R00512, EC 2.7.4.25). Catalysed by CMP/dCMP kinase: cmk (LG409_08410).
Cytidine => Uridine. Cytidine + H2O <=> Uridine + Ammonia (R01878, EC 3.5.4.5). Catalysed by cytidine deaminase: cdd (LG409_13675).
dUMP => dUDP. ATP + dUMP <=> ADP + dUDP (R02098, EC 2.7.4.9). Catalysed by dTMP kinase: tmk.
dUMP => Deoxyuridine. dUMP + H2O <=> Deoxyuridine + Orthophosphate (R02102, EC 3.1.3.5). Catalysed by 5'/3'-nucleotidase: surE.
dCMP => Deoxycytidine. dCMP + H2O <=> Deoxycytidine + Orthophosphate (R01664, EC 3.1.3.5). Catalysed by 5'/3'-nucleotidase: surE.
dCMP <=> dCDP. ATP + dCMP <=> ADP + dCDP (R01665, EC 2.7.4.25). Catalysed by CMP/dCMP kinase: cmk.
Deoxycytidine => Deoxyuridine. Deoxycytidine + H2O <=> Deoxyuridine + Ammonia (R02485, EC 3.5.4.5). Catalysed by cytidine deaminase: cdd.
dCTP => dUTP. dCTP + H2O <=> dUTP + Ammonia (R02325, EC 3.5.4.13). Catalysed by dCTP deaminase: dcd (LG409_09830).
dTMP => Thymidine. dTMP + H2O <=> Thymidine + Orthophosphate (R01569, EC 3.1.3.5). Catalysed by 5'/3'-nucleotidase: surE.
dTMP => Thymine. dTMP + H2O <=> Thymine + 2-Deoxy-D-ribose 1-phosphate (R12956, EC 3.2.2.10). Catalysed by pyrimidine/purine-5'-nucleotide nucleosidase: ppnN.
Thymidine <=> Thymine. Thymidine + Orthophosphate <=> Thymine + 2-Deoxy-D-ribose 1-phosphate (R01570, EC 2.4.2.4). Catalysed by thymidine phosphorylase: deoA (LG409_13660).
dTTP => dTMP. dTTP + H2O <=> dTMP + Diphosphate (R11323, EC 3.6.1.9). Catalysed by nucleoside triphosphate diphosphatase: mazG (LG409_07575).
Adenosine <=> Adenine. Adenosine + Orthophosphate <=> Adenine + alpha-D-Ribose 1-phosphate (R01561, EC 2.4.2.1). Catalysed by purine-nucleoside phosphorylase: deoD; purine-nucleoside/S-methyl-5'-thioadenosine phosphorylase / adenosine deaminase: pgeF.
Xanthine => Xanthosine 5'-phosphate. Xanthosine 5'-phosphate + Diphosphate <=> Xanthine + 5-Phospho-alpha-D-ribose 1-diphosphate (R02142, EC 2.4.2.22). Catalysed by xanthine phosphoribosyltransferase: gpt.
Xanthosine 5'-phosphate => Xanthosine. Xanthosine 5'-phosphate + H2O <=> Xanthosine + Orthophosphate (R02719, EC 3.1.3.5). Catalysed by 5'/3'-nucleotidase: surE.
Xanthosine <=> Xanthine. Xanthosine + Orthophosphate <=> Xanthine + alpha-D-Ribose 1-phosphate (R02297, EC 2.4.2.1). Catalysed by purine-nucleoside phosphorylase: deoD.
ATP => AMP. ATP + H2O <=> AMP + Diphosphate (R00087, EC 3.6.1.9). Catalysed by nucleoside triphosphate diphosphatase: mazG.
GTP => GMP. GTP + H2O <=> GMP + Diphosphate (R00426, EC 3.6.1.9). Catalysed by nucleoside triphosphate diphosphatase: mazG.
UTP => UMP. UTP + H2O <=> UMP + Diphosphate (R00662, EC 3.6.1.9). Catalysed by nucleoside triphosphate diphosphatase: mazG.
CTP => CMP. CTP + H2O <=> CMP + Diphosphate (R00515, EC 3.6.1.9). Catalysed by nucleoside triphosphate diphosphatase: mazG.
XTP => Xanthosine 5'-phosphate. XTP + H2O <=> Xanthosine 5'-phosphate + Diphosphate (R02720, EC 3.6.1.66). Catalysed by XTP/dITP diphosphohydrolase: rdgB (LG409_18585).
dIDP <=> dITP. ATP + dIDP <=> ADP + dITP (R03530, EC 2.7.4.6). Catalysed by nucleoside-diphosphate kinase: ndk.
dITP => 2'-Deoxyinosine 5'-phosphate. dITP + H2O <=> 2'-Deoxyinosine 5'-phosphate + Diphosphate (R03531, EC 3.6.1.66). Catalysed by XTP/dITP diphosphohydrolase: rdgB.
2'-Deoxyinosine 5'-phosphate => Deoxyinosine. 2'-Deoxyinosine 5'-phosphate + H2O <=> Deoxyinosine + Orthophosphate (R12958, EC 3.1.3.5). Catalysed by 5'/3'-nucleotidase: surE.
Deoxyinosine <=> Hypoxanthine. Deoxyinosine + Orthophosphate <=> Hypoxanthine + 2-Deoxy-D-ribose 1-phosphate (R02748, EC 2.4.2.1). Catalysed by purine-nucleoside phosphorylase: deoD.
IDP <=> ITP. ATP + IDP <=> ADP + ITP (R00722, EC 2.7.4.6). Catalysed by nucleoside-diphosphate kinase: ndk.
dAMP <=> dADP. ATP + dAMP <=> ADP + dADP (R01547, EC 2.7.4.3). Catalysed by adenylate kinase: adk.
dAMP => Deoxyadenosine. dAMP + H2O <=> Deoxyadenosine + Orthophosphate (R02088, EC 3.1.3.5). Catalysed by 5'/3'-nucleotidase: surE.
Deoxyadenosine <=> Adenine. Deoxyadenosine + Orthophosphate <=> Adenine + 2-Deoxy-D-ribose 1-phosphate (R02557, EC 2.4.2.1). Catalysed by purine-nucleoside phosphorylase: deoD.

Modules complete in this genome:
Adenine ribonucleotide biosynthesis, IMP => ADP,ATP (M00049)
Deoxyribonucleotide biosynthesis, ADP/GDP/CDP/UDP => dATP/dGTP/dCTP/dUTP (M00053)
Pyrimidine deoxyribonucleotide biosynthesis, UDP => dTTP (M00938)
